Glycine, serine and threonine metabolism in an organism or community that the file does not name
Subsystem of HOT1A3_6OrMore_gapfill_model_SEED_model (wosnat/HOT1A3-model), a genome-scale metabolic model of an organism or community that the file does not name. It holds 15 reactions and 13 genes.
The model file names no subsystems; reactions are grouped by the subsystem or pathway that their identifiers have in BiGG, VMH, KEGG or MetaCyc, so a group may be only a fragment of its pathway.

1. p-cumic alcohol:NAD+ oxidoreductase (rxn01867_c0), EC 1.2.1.8
   H2O + NAD + Betaine aldehyde → NADH + 2 H+ + BET  (cytosol_0)
   Genes: ACZ81_RS14055

2. ATP:L-aspartate 4-phosphotransferase (rxn00337_c0), EC 2.7.2.4
   ATP + L-Aspartate ⇌ ADP + 4-Phospho-L-aspartate  (cytosol_0)
   Genes: ACZ81_RS03465

3. L-Aspartate-4-semialdehyde:NADP+ oxidoreductase (phosphorylating) (rxn01643_c0), EC 1.2.1.11
   NADPH + H+ + 4-Phospho-L-aspartate → NADP + Phosphate + L-Aspartate4-semialdehyde  (cytosol_0)
   Genes: ACZ81_RS06525 or ACZ81_RS12305

4. ATP:L-homoserine O-phosphotransferase (rxn01300_c0), EC 2.7.1.39
   ATP + L-Homoserine → ADP + H+ + O-Phospho-L-homoserine  (cytosol_0)
   Genes: ACZ81_RS15060

5. O phospho L homoserine phosphate lyase adding waterL threonine forming (rxn01069_c0), EC 4.2.3.1, 4.2.99.2
   H2O + O-Phospho-L-homoserine → Phosphate + L-Threonine  (cytosol_0)
   Genes: ACZ81_RS15055

6. L threonine ammonia lyase 2 oxobutanoate forming (rxn00737_c0), EC 4.3.1.19
   L-Threonine → NH3 + 2-Oxobutyrate  (cytosol_0)
   Genes: ACZ81_RS19595

7. L-Threonine:NAD+ oxidoreductase (rxn01068_c0), EC 1.1.1.103
   NAD + L-Threonine ⇌ NADH + H+ + L-2-Amino-acetoacetate  (cytosol_0)
   Genes: ACZ81_RS00315

8. 3-Phospho-D-glycerate:NAD+ 2-oxidoreductase (rxn01101_c0), EC 1.1.1.95
   NAD + 3-Phosphoglycerate ⇌ NADH + H+ + 3-Phosphonooxypyruvate  (cytosol_0)
   Genes: ACZ81_RS14595

9. 3-Phosphoserine:2-oxoglutarate aminotransferase (rxn02914_c0), EC 2.6.1.52
   2-Oxoglutarate + phosphoserine ⇌ L-Glutamate + 3-Phosphonooxypyruvate  (cytosol_0)
   Genes: ACZ81_RS10685

10. O phospho L serine phosphohydrolase (rxn00420_c0), EC 3.1.3.3
   H2O + phosphoserine → L-Serine + Phosphate  (cytosol_0)
   Genes: unknown gene

11. L serine hydro lyase adding 1 C indol 3 ylglycerol 3 phosphate L tryptophan and glyceraldehyde 3 phosphate forming (rxn01964_c0), EC 4.2.1.20
   L-Serine + Indoleglycerol phosphate → H2O + L-Tryptophan + Glyceraldehyde3-phosphate  (cytosol_0)
   Genes: ACZ81_RS06890 or ACZ81_RS06895

12. 5,10-Methylenetetrahydrofolate:glycine hydroxymethyltransferase (rxn00692_c0), EC 2.1.2.1
   L-Serine + Tetrahydrofolate → H2O + 5-10-Methylenetetrahydrofolate + Glycine  (cytosol_0)
   Genes: unknown gene

13. Acetyl CoA glycine C acetyltransferase (rxn00274_c0), EC 2.3.1.29
   Acetyl-CoA + Glycine → CoA + L-2-Amino-acetoacetate  (cytosol_0)
   Genes: ACZ81_RS00310

14. Succinyl-CoA:glycine C-succinyl-transferase(decarboxylating) (rxn00599_c0), EC 2.3.1.37
   Glycine + Succinyl-CoA + H+ → CoA + 5-Aminolevulinate + CO2  (cytosol_0)
   Genes: unknown gene

15. S Adenosyl L methionine glycine N methyltransferase (rxn00270_c0), EC 2.1.1.156, 2.1.1.162, 2.1.1.20
   H+ + S-Adenosyl-homocysteine + Sarcosine → Glycine + S-Adenosyl-L-methionine  (cytosol_0)
   Genes: unknown gene